# De Novo Triacylglycerol Biosynthesis TG(14:0/18:2(9Z,12Z)/22:6(4Z,7Z,10Z,13Z,16Z,19Z)) (SMP0088137, PW089156)

Organism: Rattus norvegicus
Category: Metabolic

## Description
A triglyceride (TG, triacylglycerol, TAG, or triacylglyceride) is an ester derived from glycerol and three fatty acids. Triglycerides are the main constituents of body fat in humans and other animals, as well as vegetable fat. They are also present in the blood to enable the bidirectional transference of adipose fat and blood glucose from the liver, and are a major component of human skin oils (Wikipedia). De novo biosynthesis of triglycerides is also known as the phosphatidic acid pathway, and it is mainly associated with the liver and adipose tissue. All membrane-localized enzymes are coloured dark green in the image. First, dihydroxyacetone phosphate (or glycerone phosphate) from glycolysis is used by the cytosolic enzyme glycerol-3-phosphate dehydrogenase [NAD(+)] to synthesize sn-glycerol 3-phosphate. Second, the mitochondrial outer membrane enzyme glycerol-3-phosphate acyltransferase esterifies an acyl-group to the sn-1 position of sn-glycerol 3-phosphate to form 1-acyl-sn-glycerol 3-phosphate (lysophosphatidic acid or LPA). The next three steps are localized to the endoplasmic reticulum membrane. The enzyme 1-acyl-sn-glycerol-3-phosphate acyltransferase converts LPA into phosphatidic acid (1,2-diacyl-sn-glycerol 3-phosphate) by esterifying an acyl-group to the sn-2 position of the glycerol backbone. Next, magnesium-dependent phosphatidate phosphatase catalyzes the conversion of phosphatidic acid into diacylglycerol. Last, the enzyme diacylglycerol O-acyltransferase synthesizes triacylglycerol from diacylglycerol and a fatty acyl-CoA.

## Proteins
Glycerol-3-phosphate dehydrogenase [NAD(+)] (Gpd1l, D3ZAP9); Glycerol-3-phosphate acyltransferase 2, mitochondrial (Gpat2, D3ZI76); 1-acylglycerol-3-phosphate O-acyltransferase 1; Lipin 2; Diacylglycerol O-acyltransferase 1 (Dgat1, Q9ERM3)

## Metabolites
Coenzyme A; DG(14:0/18:2(9Z,12Z)/0:0); Dihydroxyacetone phosphate; Docosahexaenoyl-CoA; Glycerol 3-phosphate; Hydrogen Ion; LPA(14:0/0:0); Linoleoyl-CoA; NAD; NADH; PA(14:0/18:2(9Z,12Z)); Phosphate; TG(14:0/18:2(9Z,12Z)/22:6(4Z,7Z,10Z,13Z,16Z,19Z)); Tetradecanoyl-CoA; Water

## Reactions
1. NADH + Dihydroxyacetone phosphate + Hydrogen Ion => NAD + Glycerol 3-phosphate; catalyst: Glycerol-3-phosphate dehydrogenase [NAD(+)], cytoplasmic (Gpd1l)
2. Tetradecanoyl-CoA + Glycerol 3-phosphate => Coenzyme A + LPA(14:0/0:0); catalyst: Glycerol-3-phosphate acyltransferase 2, mitochondrial (Gpat2)
3. Transport: LPA(14:0/0:0) [Mitochondrial Outer Membrane] => LPA(14:0/0:0) [Endoplasmic Reticulum Membrane]
4. Linoleoyl-CoA + LPA(14:0/0:0) => Coenzyme A + PA(14:0/18:2(9Z,12Z)); catalyst: 1-acylglycerol-3-phosphate O-acyltransferase 1
5. Water + PA(14:0/18:2(9Z,12Z)) => DG(14:0/18:2(9Z,12Z)/0:0) + Phosphate; catalyst: Lipin 2
6. Docosahexaenoyl-CoA + DG(14:0/18:2(9Z,12Z)/0:0) => Coenzyme A + TG(14:0/18:2(9Z,12Z)/22:6(4Z,7Z,10Z,13Z,16Z,19Z)); catalyst: Diacylglycerol O-acyltransferase (Dgat1)

## Linked pathways
Glycolysis via Dihydroxyacetone phosphate